One subsystem of AGORA2 Helicobacter pylori Hp P 30, a genome-scale metabolic model of Helicobacter pylori Hp P 30, version 2.01: 24 reactions and 31 genes.
Reactions are grouped by the subsystem they have in other AGORA2 strains.

1. 1-Pyrroline-4-hydroxy-2-carboxylate aminohydrolase (decyclizing), EC 3.5.4.22
   1-Pyrroline-4-hydroxy-2-carboxylate + H2O + H+ <-> 2,5-Dioxopentanoate + Ammonium  (cytoplasm)
   Genes: AYS07_RS00520

2. 5-deoxyadenosine nuclosidase
   5-Deoxyadenosine + H2O -> 5-deoxyribose + Adenine  (cytoplasm)

3. N-acetylornithine carbamoyltransferase, EC 2.1.3.9
   N(2)-acetyl-L-ornithine + Carbamoyl phosphate -> N-Acetyl-L-citrulline + phosphate  (cytoplasm)
   Genes: WP_001239876.1 or AYS07_RS04860

4. Adenosylmethionine Decarboxylase, EC 4.1.1.50
   S-Adenosyl-L-methionine + H+ -> S-Adenosylmethioninamine + CO2  (cytoplasm)

5. amidase, EC 3.5.1.4
   4-Guanidinobutanamide + H2O -> 4-Guanidinobutanoate + Ammonium  (cytoplasm)
   Genes: AYS07_RS04525

6. L-Arginine:glycine amidinotransferase
   4-Aminobutanoate + L-arginine <-> 4-Guanidinobutanoate + Ornithine  (cytoplasm)
   Genes: WP_001155035.1 or AYS07_RS00465

7. ornithine transaminase, EC 2.6.1.13
   2-Oxoglutarate + Ornithine -> L-Glutamate 5-semialdehyde + L-glutamate  (cytoplasm)

8. amidase, EC 3.5.1.4
   H2O + 2-Phenylacetamide -> Ammonium + phenylacetate  (cytoplasm)
   Genes: AYS07_RS04525

9. amidase, EC 3.5.1.4
   Acetamide + H2O -> Acetate + Ammonium  (cytoplasm)
   Genes: AYS07_RS04525

10. amidase, EC 3.5.1.4
   Acrylamide + H2O -> acrylate + Ammonium  (cytoplasm)
   Genes: AYS07_RS04525

11. arginine decarboxylase, EC 4.1.1.19
   L-arginine + H+ -> agmatinium(2+) + CO2  (cytoplasm)
   Genes: WP_001158549.1 or AYS07_RS01830

12. Agmantine deiminase, EC 3.5.3.12
   agmatinium(2+) + H2O -> N-Carbamoylputrescine + Ammonium  (cytoplasm)
   Genes: AYS07_RS01440

13. Creatinine iminohydrolase
   creatinine + H2O + H+ <-> N-Methylhydantoin + Ammonium  (cytoplasm)
   Genes: WP_000825055.1 or AYS07_RS06755 or AYS07_RS06765

14. L-Erythro-4-Hydroxyglutamate:2-Oxoglutarate Aminotransferase, EC 2.6.1.1
   2-Oxoglutarate + erythro-4-hydroxy-L-glutamate(1-) -> 4-hydroxy-2-oxoglutarate(2-) + L-glutamate  (cytoplasm)
   Genes: WP_000967339.1 or AYS07_RS06135

15. 2-dehydro-3-deoxy-phosphogluconate aldolase, EC 4.1.2.14
   4-hydroxy-2-oxoglutarate(2-) <-> glyoxylate + Pyruvate  (cytoplasm)
   Genes: (AYS07_RS02175 and AYS07_RS02175) or AYS07_RS02175

16. gamma-glutamyl-gamma aminobutyric acid dehydrogenase, EC 1.2.1.-
   gamma-glutamyl-gamma-butyraldehyde + H2O + NADP+ <-> gamma-glutamyl-gamma aminobutyric acid + 2 H+ + NADPH  (cytoplasm)
   Genes: WP_000860860.1 or AYS07_RS02640

17. Gamma-glutamyl-gamma aminobutyric acid dehydrogenase, NAD, EC 1.2.1.-
   gamma-glutamyl-gamma-butyraldehyde + H2O + NAD+ <-> gamma-glutamyl-gamma aminobutyric acid + 2 H+ + NADH  (cytoplasm)
   Genes: AYS07_RS02640 or WP_000860860.1

18. Glutathionylspermidine synthetase, EC 6.3.1.8
   ATP + Reduced glutathione + Spermidine -> ADP + Glutathionylspermidine + H+ + phosphate  (cytoplasm)
   Genes: WP_001197133.1

19. methylthioadenosine nucleosidase, EC 3.2.2.16
   5-Methylthioadenosine + H2O -> 5-Methylthio-D-ribose + Adenine  (cytoplasm)

20. L-ProlineNADP+ 5-oxidoreductase, EC 1.5.1.2
   NADP+ + L-proline <-> 1-Pyrroline-5-carboxylate + 2 H+ + NADPH  (cytoplasm)
   Genes: AYS07_RS02485 or WP_000404464.1

21. L-ProlineNAD+ 5-Oxidoreductase, EC 1.5.1.2, 1.5.99.8
   NAD+ + L-proline -> 1-Pyrroline-5-carboxylate + 2 H+ + NADH  (cytoplasm)
   Genes: AYS07_RS02485 or WP_000404464.1

22. Proline Dehydrogenase, EC 1.5.-.-, 1.5.99.8
   FAD + L-proline -> 1-Pyrroline-5-carboxylate + FADH2 + H+  (cytoplasm)
   Genes: AYS07_RS01475

23. Proline dehydrogenase (trans-4-Hydroxy-L-proline), EC 1.5.99.8
   trans-4-hydroxy-L-proline + FAD <-> L-1-Pyrroline-3-hydroxy-5-carboxylate + FADH2 + H+  (cytoplasm)
   Genes: AYS07_RS01475

24. urease, EC 3.5.1.5
   H2O + 2 H+ + Urea -> CO2 + 2 Ammonium  (cytoplasm)
   Genes: (AYS07_RS01565 and AYS07_RS01565 and AYS07_RS01560) or ((WP_000583103.1 or AYS07_RS01550) and (AYS07_RS01540 or WP_000238762.1) and (AYS07_RS01545 or WP_000357398.1) and AYS07_RS01535) or AYS07_RS06550

Subsystem: Arginine and proline metabolism